One subsystem of EMBL GEMs Lactobacillus oligofermentans DSM 15707 LMG 22743, a genome-scale metabolic model of Lactobacillus oligofermentans DSM 15707 LMG 22743: 4 reactions.
The model file names no subsystems; reactions are grouped by the subsystem or pathway that their identifiers have in BiGG, VMH, KEGG or MetaCyc, so a group may be only a fragment of its pathway.

reaction | equation | compartment | EC | gene rule | PMID
FAO10 | ATP + 9 Coenzyme A + 7 Flavin adenine dinucleotide oxidized + 8 H2O + 8 Nicotinamide adenine dinucleotide + Octadecenoate (n-C18:1) → 9 Acetyl-CoA + AMP + 7 Flavin adenine dinucleotide reduced + 8 H+ + 8 Nicotinamide adenine dinucleotide - reduced + Diphosphate | cytosol | - | - | -
Fatty acid synthase  n C80   lumped reaction | Acetyl-CoA + 8 H+ + 3 Malonyl-CoA + 6 Nicotinamide adenine dinucleotide phosphate - reduced → 3 CO2 + 4 Coenzyme A + 2 H2O + 6 Nicotinamide adenine dinucleotide phosphate + Octanoate (n-C8:0) | cytosol | 2.3.1.85 | - | -
PLCD | H2O + Phosphatidyl 1D myo inositol → 1,2-Diacyl-sn-glycerol (dihexadecanoyl, n-C16:0) + H+ + 1D-myo-Inositol 1-phosphate | cytosol | - | - | -
PLIPA1E180 | H2O + Phosphatidylethanolamine (dioctadecanoyl, n-C18:0) → 2-Acyl-sn-glycero-3-phosphoethanolamine (n-C18:0) + H+ + Octadecanoate (n-C18:0) | cytosol | 3.1.1.32 | - | -

Subsystem: Fatty Acid Metabolism